One subsystem of protein (wtscott31/megasphaera-mjr8396c-gem), a genome-scale metabolic model of Bifidobacterium adolescentis: 3 reactions and 1 gene.

1. L-Leucine:2-oxoglutarate aminotransferase, EC 2.6.1.42
   2-Oxoglutarate + L-Leucine ⇌ L-Glutamate + 4MOP  (cytosol)
   Genes: WP_003809399.1

2. L-Valine:2-oxoglutarate aminotransferase, EC 2.6.1.42
   2-Oxoglutarate + L-Valine ⇌ L-Glutamate + 3-Methyl-2-oxobutanoate  (cytosol)
   Genes: WP_003809399.1

3. L-Isoleucine:2-oxoglutarate aminotransferase, EC 2.6.1.42
   2-Oxoglutarate + L-Isoleucine ⇌ L-Glutamate + 3MOP  (cytosol)
   Genes: WP_003809399.1

Subsystem: L-leucine degradation IV (Stickland reaction)